One subsystem of SRR9206120.asm1 (Gibbons-Lab/2021_microbiome_course_data), a genome-scale metabolic model of an organism or community that the file does not name: 95 reactions and 3 genes.
The model file names no subsystems; reactions are grouped by the subsystem or pathway that their identifiers have in BiGG, VMH, KEGG or MetaCyc, so a group may be only a fragment of its pathway.

- (R)-3-Hydroxyoctanoyl-[acyl-carrier protein] + CoA <=> Acyl carrier protein + (R)-Hydroxyoctanoyl-CoA in the cytosol. 3 Hydroxyacyl ACPCoA Transacylase, no gene assigned.
- (R)-Hydroxyoctanoyl-CoA <=> H2O + Trans-Oct-2-enoyl-CoA in the cytosol. 3 hydroxyacyl Coa dehydratase   3R  3 hydroxyoctanoyl CoA, encoded by k141_7_58.
- (R)-Hydroxyoctanoyl-CoA + H2O => 3 hydroxyoctanoic acid + CoA + H+ in the cytosol. R hydroxy acyl CoA thioesterase  C80, no gene assigned.
- 3 hydroxyoctanoic acid + ATP + CoA => (R)-Hydroxyoctanoyl-CoA + AMP + Diphosphate in the cytosol. R 3 Hydroxyacid Acyl CoA Synthetase  C80, encoded by k141_94_22.
- 3-Oxooctanoyl-CoA + H+ + NADPH <=> (R)-Hydroxyoctanoyl-CoA + NADP+ in the cytosol. 3R  3 Hydroxyacyl CoANADP oxidoreductase (EC 1.1.1.36), encoded by k141_86_8.
- ATP + (R)-3-Hydroxybutanoate + CoA => (R)-3-Hydroxybutyryl-CoA + AMP + Diphosphate in the cytosol. R 3 Hydroxyacid Acyl CoA Synthetase  C40, encoded by k141_94_22.
- 3-Oxodecanoyl-CoA + H+ + NADPH <=> (R)-Hydroxydecanoyl-CoA + NADP+ in the cytosol. 3R  3 Hydroxyacyl CoANADP oxidoreductase (EC 1.1.1.36), encoded by k141_86_8.
- (R)-Hydroxydecanoyl-CoA <=> Trans-Dec-2-enoyl-CoA + H2O in the cytosol. 3 hydroxyacyl Coa dehydratase   3R  3 hydroxydecanoyl CoA, encoded by k141_7_58.
- (R)-Hydroxydecanoyl-CoA + H2O => 3 hydroxydecanoic acid + CoA + H+ in the cytosol. R hydroxy acyl CoA thioesterase  C100, no gene assigned.
- 3 hydroxydecanoic acid + ATP + CoA => (R)-Hydroxydecanoyl-CoA + AMP + Diphosphate in the cytosol. R 3 Hydroxyacid Acyl CoA Synthetase  C100, encoded by k141_94_22.
- 3 oxo 4Z decenoyl CoA + H+ + NADPH <=> 3 Hydroxy 4Z decenoyl CoA + NADP+ in the cytosol. 3R  3 Hydroxyacyl CoANADP oxidoreductase, encoded by k141_86_8.
- 3 Hydroxy 4Z decenoyl CoA <=> 2 trans 4 cis decadienoyl CoA + H2O in the cytosol. 3 hydroxyacyl Coa dehydratase   R  3 hydroxy  4Z  decenyl CoA, encoded by k141_7_58.
- 3 Hydroxy 4Z decenoyl CoA + H2O => 3 Hydroxy 4Z decenic acid + CoA + H+ in the cytosol. R hydroxy phenyl acyl CoA thioesterase  C101, no gene assigned.
- 3 Hydroxy 4Z decenic acid + ATP + CoA => 3 Hydroxy 4Z decenoyl CoA + AMP + Diphosphate in the cytosol. R 3 Hydroxyacid Acyl CoA Synthetase  C101, encoded by k141_94_22.
- 3-Oxododecanoyl-CoA + H+ + NADPH <=> (R)-3-Hydroxydodecanoyl-CoA + NADP+ in the cytosol. R  Hydroxyacyl CoANADP oxidoreductase, encoded by k141_86_8.
- (R)-3-Hydroxydodecanoyl-CoA <=> Trans-Dodec-2-enoyl-CoA + H2O in the cytosol. 3 hydroxyacyl Coa dehydratase   3R  3 hydroxydodecanoyl CoA, encoded by k141_7_58.
- (R)-3-Hydroxydodecanoyl-CoA + H2O => 3 Hydroxydodecanoic acid + CoA + H+ in the cytosol. R hydroxy acyl CoA thioesterase  C120, no gene assigned.
- 3 Hydroxydodecanoic acid + ATP + CoA => (R)-3-Hydroxydodecanoyl-CoA + AMP + Diphosphate in the cytosol. R 3 Hydroxyacid Acyl CoA Synthetase  C120, encoded by k141_94_22.
- 3 oxo 5Z dodedecenyl CoA + H+ + NADPH <=> (R)-Hydroxydodecanoyl-5-en-CoA + NADP+ in the cytosol. R  Hydroxyacyl CoANADP oxidoreductase, encoded by k141_86_8.
- (R)-Hydroxydodecanoyl-5-en-CoA <=> Trans cis dodedeca 2 5 dienoyl CoA + H2O in the cytosol. 3 hydroxyacyl Coa dehydratase   3R  3 hydroxy  5Z  dodedecenyl CoA, encoded by k141_7_58.
- (R)-Hydroxydodecanoyl-5-en-CoA + H2O => 3 Hydroxydodecanoic 5 en acid + CoA + H+ in the cytosol. R hydroxy acyl CoA thioesterase  C121, no gene assigned.
- 3 Hydroxydodecanoic 5 en acid + ATP + CoA => (R)-Hydroxydodecanoyl-5-en-CoA + AMP + Diphosphate in the cytosol. R 3 Hydroxyacid Acyl CoA Synthetase  C121, encoded by k141_94_22.
- 3 oxo 6Z dodedecenyl CoA + H+ + NADPH <=> 3 hydroxy 6Z dodedecenyl CoA + NADP+ in the cytosol. R  Hydroxyacyl CoANADP oxidoreductase, encoded by k141_86_8.
- 3 hydroxy 6Z dodedecenyl CoA <=> Trans cis dodedec 2 6 dienoyl CoA + H2O in the cytosol. 3 hydroxyacyl Coa dehydratase   R  3 hydroxy  6Z  dodedecenyl CoA, encoded by k141_7_58.
- 3 hydroxy 6Z dodedecenyl CoA + H2O => 3 Hydroxydodecanoic 6 en acid + CoA + H+ in the cytosol. R hydroxy acyl CoA thioesterase  C121d6, no gene assigned.
- 3 Hydroxydodecanoic 6 en acid + ATP + CoA => 3 hydroxy 6Z dodedecenyl CoA + AMP + Diphosphate in the cytosol. R 3 Hydroxyacid Acyl CoA Synthetase  C121d6, encoded by k141_94_22.
- 3-Oxotetradecanoyl-CoA + H+ + NADPH <=> (R)-3-hydroxytetradecanoyl-coa + NADP+ in the cytosol. 3R  3 Hydroxyacyl CoANADP oxidoreductase (EC 1.1.1.36), encoded by k141_86_8.
- (R)-3-hydroxytetradecanoyl-coa <=> H2O + Trans-Tetradec-2-enoyl-CoA in the cytosol. 3 hydroxyacyl Coa dehydratase   3R  3 hydroxytetradecanoyl CoA, encoded by k141_7_58.
- (R)-3-hydroxytetradecanoyl-coa + H2O => 3 Hydroxytetradecanoic acid + CoA + H+ in the cytosol. R hydroxy acyl CoA thioesterase  C140, no gene assigned.
- 3 Hydroxytetradecanoic acid + ATP + CoA => (R)-3-hydroxytetradecanoyl-coa + AMP + Diphosphate in the cytosol. R 3 Hydroxyacid Acyl CoA Synthetase  C140, encoded by k141_94_22.
- 3 oxo 5Z tetradecenyl CoA + H+ + NADPH <=> 3 hydroxy 5Z tetradecenyl CoA + NADP+ in the cytosol. R  Hydroxyacyl CoANADP oxidoreductase, encoded by k141_86_8.
- 3 hydroxy 5Z tetradecenyl CoA <=> H2O + Trans cis tetradeca 2 5 dienoyl CoA in the cytosol. 3 hydroxyacyl Coa dehydratase   3R  3 hydroxy  5Z  tetradecenyl CoA, encoded by k141_7_58.
- 3 hydroxy 5Z tetradecenyl CoA + H2O => 3 hydroxy 5Z tetradecenic acid + CoA + H+ in the cytosol. R hydroxy acyl CoA thioesterase  C141, no gene assigned.
- 3 hydroxy 5Z tetradecenic acid + ATP + CoA => 3 hydroxy 5Z tetradecenyl CoA + AMP + Diphosphate in the cytosol. R 3 Hydroxyacid Acyl CoA Synthetase  C141, encoded by k141_94_22.
- 3 oxo 7Z tetradecenyl CoA + H+ + NADPH <=> (R)-3-hydroxy-cis-myristol-7-eoyl-CoA + NADP+ in the cytosol. R  Hydroxyacyl CoANADP oxidoreductase, encoded by k141_86_8.
- (R)-3-hydroxy-cis-myristol-7-eoyl-CoA <=> H2O + Trans cis tetradeca 2 7 dienoyl CoA in the cytosol. 3 hydroxyacyl Coa dehydratase   3R  3 hydroxy  7Z  tetradecenyl CoA, encoded by k141_7_58.
- (R)-3-hydroxy-cis-myristol-7-eoyl-CoA + H2O => 3 hydroxy cis myristol 7 en + CoA + H+ in the cytosol. R hydroxy acyl CoA thioesterase  C141, no gene assigned.
- 3 hydroxy cis myristol 7 en + ATP + CoA => (R)-3-hydroxy-cis-myristol-7-eoyl-CoA + AMP + Diphosphate in the cytosol. R 3 Hydroxyacid Acyl CoA Synthetase  C141, encoded by k141_94_22.
- 3 oxo 5Z 8Z tetradec dienyl CoA + H+ + NADPH <=> 3 hydroxy 5Z 8Z tetradecedienyl CoA + NADP+ in the cytosol. R  Hydroxyacyl CoANADP oxidoreductase, encoded by k141_86_8.
- 3 hydroxy 5Z 8Z tetradecedienyl CoA <=> H2O + Trans cis cis tetradec 2 5 8 trienoyl CoA in the cytosol. 3 hydroxyacyl Coa dehydratase   3R  3 hydroxy 5Z 8Z  tetradecedienyl CoA, encoded by k141_7_58.
- 3 hydroxy 5Z 8Z tetradecedienyl CoA + H2O => 3 hydroxy 5Z 8Z tetradecedienic acid + CoA + H+ in the cytosol. R hydroxy acyl CoA thioesterase  C142, no gene assigned.
- 3 hydroxy 5Z 8Z tetradecedienic acid + ATP + CoA => 3 hydroxy 5Z 8Z tetradecedienyl CoA + AMP + Diphosphate in the cytosol. R 3 Hydroxyacid Acyl CoA Synthetase  C142, encoded by k141_94_22.
- 3-Oxohexanoyl-CoA + H+ + NADPH <=> (R)-Hydroxyhexanoyl-CoA + NADP+ in the cytosol. 3R  3 Hydroxyacyl CoANADP oxidoreductase (EC 1.1.1.36), encoded by k141_86_8.
- (R)-Hydroxyhexanoyl-CoA <=> H2O + Trans-Hex-2-enoyl-CoA in the cytosol. 3 hydroxyacyl Coa dehydratase   3R  3 hydroxyhexanoyl CoA, encoded by k141_7_58.
- (R)-Hydroxyhexanoyl-CoA + H2O => 3 hydroxyhexanoic acid + CoA + H+ in the cytosol. R hydroxy acyl CoA thioesterase  C60, no gene assigned.
- 3 hydroxyhexanoic acid + ATP + CoA => (R)-Hydroxyhexanoyl-CoA + AMP + Diphosphate in the cytosol. R 3 Hydroxyacid Acyl CoA Synthetase  C60, encoded by k141_94_22.
- 3 oxoheptanoyl CoA + H+ + NADPH <=> 3 Hydroxyheptanoyl CoA + NADP+ in the cytosol. 3R  3 Hydroxyacyl CoANADP oxidoreductase, encoded by k141_86_8.
- 3 Hydroxyheptanoyl CoA <=> H2O + Hep 2 enoyl CoA in the cytosol. 3 hydroxyacyl Coa dehydratase   3R  3 hydroxyheptanoyl CoA, encoded by k141_7_58.
- 3 Hydroxyheptanoyl CoA + H2O => 3 hydroxyheptanoic acid + CoA + H+ in the cytosol. R hydroxy acyl CoA thioesterase  C70, no gene assigned.
- 3 hydroxyheptanoic acid + ATP + CoA => 3 Hydroxyheptanoyl CoA + AMP + Diphosphate in the cytosol. R 3 Hydroxyacid Acyl CoA Synthetase  C70, encoded by k141_94_22.
- 3 Oxononanoyl CoA + H+ + NADPH <=> 3 Hydroxynonanoyl CoA + NADP+ in the cytosol. 3R  3 Hydroxyacyl CoANADP oxidoreductase, encoded by k141_86_8.
- 3 Hydroxynonanoyl CoA <=> H2O + Nona 2 enoyl CoA in the cytosol. 3 hydroxyacyl Coa dehydratase   3R  3 hydroxynonanoyl CoA, encoded by k141_7_58.
- 3 Hydroxynonanoyl CoA + H2O => 3 hydroxynonanoic acid + CoA + H+ in the cytosol. R hydroxy acyl CoA thioesterase  C90, no gene assigned.
- 3 hydroxynonanoic acid + ATP + CoA => 3 Hydroxynonanoyl CoA + AMP + Diphosphate in the cytosol. R 3 Hydroxyacid Acyl CoA Synthetase  C90, encoded by k141_94_22.
- 3 Oxophenyldecanoyl CoA + H+ + NADPH <=> 3 Hydroxyphenyldecanoyl CoA + NADP+ in the cytosol. R  Hydroxyacyl CoANADP oxidoreductase, encoded by k141_86_8.
- 3 Hydroxyphenyldecanoyl CoA <=> H2O + Phenyl deca 2 enoyl CoA in the cytosol. 3 hydroxyacyl Coa dehydratase   3R  3 hydroxyphenyldecanoyl CoA, encoded by k141_7_58.
- 3 Hydroxyphenyldecanoyl CoA + H2O => 3 Hydroxy 10 phenyldecanoic acid + CoA + H+ in the cytosol. R hydroxy phenyl acyl CoA thioesterase  Phenyl C100, no gene assigned.
- 3 Hydroxy 10 phenyldecanoic acid + ATP + CoA => 3 Hydroxyphenyldecanoyl CoA + AMP + Diphosphate in the cytosol. R 3 Hydroxyacid Acyl CoA Synthetase  Phenyl C100, encoded by k141_94_22.
- 3 Oxophenylbutanoyl CoA + H+ + NADPH <=> 3 Hydroxyphenylbutanoyl CoA + NADP+ in the cytosol. R  Hydroxyacyl CoANADP oxidoreductase, encoded by k141_86_8.
- 3 Hydroxyphenylbutanoyl CoA <=> H2O + 4 Phenyl but 2 enoyl CoA in the cytosol. 3 hydroxyacyl Coa dehydratase   3R  3 hydroxyphenylbutanoyl CoA, encoded by k141_7_58.
- 3 Hydroxyphenylbutanoyl CoA + H2O => 3 Hydroxyphenylbutanoic acid + CoA + H+ in the cytosol. R hydroxy phenyl acyl CoA thioesterase  Phenyl C40, no gene assigned.
- 3 Hydroxyphenylbutanoic acid + ATP + CoA => 3 Hydroxyphenylbutanoyl CoA + AMP + Diphosphate in the cytosol. R 3 Hydroxyacid Acyl CoA Synthetase  Phenyl C40, encoded by k141_94_22.
- 3 Oxophenylpentanoyl CoA + H+ + NADPH <=> 3 Hydroxyphenylpentanoyl CoA + NADP+ in the cytosol. R  Hydroxyacyl CoANADP oxidoreductase, encoded by k141_86_8.
- 3 Hydroxyphenylpentanoyl CoA <=> H2O + Phenyl pent 2 enoyl CoA in the cytosol. 3 hydroxyacyl Coa dehydratase   3R  3 hydroxyphenylpentanoyl CoA, encoded by k141_7_58.
- 3 Hydroxyphenylpentanoyl CoA + H2O => 3 Hydroxy 5 phenylpentanoic acic + CoA + H+ in the cytosol. R hydroxy phenyl acyl CoA thioesterase  Phenyl C50, no gene assigned.
- 3 Hydroxy 5 phenylpentanoic acic + ATP + CoA => 3 Hydroxyphenylpentanoyl CoA + AMP + Diphosphate in the cytosol. R 3 Hydroxyacid Acyl CoA Synthetase  Phenyl C50, encoded by k141_94_22.
- 3 Oxophenylhexanoyl CoA + H+ + NADPH <=> 3 Hydroxyphenylhexanoyl CoA + NADP+ in the cytosol. R  Hydroxyacyl CoANADP oxidoreductase, encoded by k141_86_8.
- 3 Hydroxyphenylhexanoyl CoA <=> H2O + Phenyl hexa 2 enoyl CoA in the cytosol. 3 hydroxyacyl Coa dehydratase   3R  3 hydroxyphenylhexanoyl CoA, encoded by k141_7_58.
- 3 Hydroxyphenylhexanoyl CoA + H2O => 3 Hydroxy 6 phenylhexanoic acid + CoA + H+ in the cytosol. R hydroxy phenyl acyl CoA thioesterase  Phenyl C60, no gene assigned.
- 3 Hydroxy 6 phenylhexanoic acid + ATP + CoA => 3 Hydroxyphenylhexanoyl CoA + AMP + Diphosphate in the cytosol. R 3 Hydroxyacid Acyl CoA Synthetase  Phenyl C60, encoded by k141_94_22.
- 3 Oxophenylheptanoyl CoA + H+ + NADPH <=> 3 Hydroxyphenylheptanoyl CoA + NADP+ in the cytosol. R  Hydroxyacyl CoANADP oxidoreductase, encoded by k141_86_8.
- 3 Hydroxyphenylheptanoyl CoA <=> H2O + Phenyl hepta 2 enoyl CoA in the cytosol. 3 hydroxyacyl Coa dehydratase   3R  3 hydroxyphenylheptanoyl CoA, encoded by k141_7_58.
- 3 Hydroxyphenylheptanoyl CoA + H2O => 3 Hydroxy 7 phenylheptanoic acid + CoA + H+ in the cytosol. R hydroxy phenyl acyl CoA thioesterase  Phenyl C70, no gene assigned.
- 3 Hydroxy 7 phenylheptanoic acid + ATP + CoA => 3 Hydroxyphenylheptanoyl CoA + AMP + Diphosphate in the cytosol. R 3 Hydroxyacid Acyl CoA Synthetase  Phenyl C70, encoded by k141_94_22.
- 3 Oxophenyloctanoyl CoA + H+ + NADPH <=> 3 Hydroxyphenyloctanoyl CoA + NADP+ in the cytosol. R  Hydroxyacyl CoANADP oxidoreductase, encoded by k141_86_8.
- 3 Hydroxyphenyloctanoyl CoA <=> H2O + Phenyl octa 2 enoyl CoA in the cytosol. 3 hydroxyacyl Coa dehydratase   3R  3 hydroxyphenyloctanoyl CoA, encoded by k141_7_58.
- 3 Hydroxyphenyloctanoyl CoA + H2O => 3 Hydroxy 8 phenyloctanoic acid + CoA + H+ in the cytosol. R hydroxy phenyl acyl CoA thioesterase  Phenyl C80, no gene assigned.
- 3 Hydroxy 8 phenyloctanoic acid + ATP + CoA => 3 Hydroxyphenyloctanoyl CoA + AMP + Diphosphate in the cytosol. R 3 Hydroxyacid Acyl CoA Synthetase  Phenyl C80, encoded by k141_94_22.
- 3 Oxophenylnonanoyl CoA + H+ + NADPH <=> 3 Hydroxyphenylnonanoyl CoA + NADP+ in the cytosol. R  Hydroxyacyl CoANADP oxidoreductase, encoded by k141_86_8.
- 3 Hydroxyphenylnonanoyl CoA <=> H2O + Phenyl nona 2 enoyl CoA in the cytosol. 3 hydroxyacyl Coa dehydratase   3R  3 hydroxyphenylnonanoyl CoA, encoded by k141_7_58.
- 3 Hydroxyphenylnonanoyl CoA + H2O => 3 Hydroxy 9 phenylnonanoic acid + CoA + H+ in the cytosol. R hydroxy phenyl acyl CoA thioesterase  Phenyl C90, no gene assigned.
- 3 Hydroxy 9 phenylnonanoic acid + ATP + CoA => 3 Hydroxyphenylnonanoyl CoA + AMP + Diphosphate in the cytosol. R 3 Hydroxyacid Acyl CoA Synthetase  Phenyl C90, encoded by k141_94_22.
- 3 Oxo 6 acetylthiohexanoyl CoA + H+ + NADPH <=> 3 Hydroxy 6 acetylthiohexanoyl CoA + NADP+ in the cytosol. R  Hydroxyacyl CoANADP oxidoreductase, encoded by k141_86_8.
- 3 Hydroxy 6 acetylthiohexanoyl CoA <=> 6 acetylthiohex 2 enoyl CoA + H2O in the cytosol. 3 hydroxyacyl Coa dehydratase   3R  3 hydroxy 6 acetylthiohexanoyl CoA, encoded by k141_7_58.
- 3 Hydroxy 6 acetylthiohexanoyl CoA + H2O => 3 Hydroxy 6acetylthiohexanoic acid + CoA + H+ in the cytosol. R hydroxy acetylthio acyl CoA thioesterase  Acetylthio C60, no gene assigned.
- 3 Hydroxy 6acetylthiohexanoic acid + ATP + CoA => 3 Hydroxy 6 acetylthiohexanoyl CoA + AMP + Diphosphate in the cytosol. R 3 Hydroxyacid Acyl CoA Synthetase  Acetylthio C60, encoded by k141_94_22.
- 3 Hydroxyhexadecanoic acid + ATP + CoA => 3 Hydroxyhexadecanoyl CoA + AMP + Diphosphate in the cytosol. R 3 Hydroxyacid Acyl CoA Synthetase  C160, encoded by k141_94_22.
- 3 Hydroxyhexadecanoyl CoA <=> H2O + Trans-Hexadec-2-enoyl-CoA in the cytosol. 3 hydroxyacyl Coa dehydratase   3R  3 hydroxyhexadecanoyl CoA, encoded by k141_7_58.
- 3 Hydroxyhexadecanoyl CoA + H2O => 3 Hydroxyhexadecanoic acid + CoA + H+ in the cytosol. R hydroxy acyl CoA thioesterase  C160, no gene assigned.
- 3 Hydroxypentanoic acid + ATP + CoA => 3 Hydroxpypentoyl CoA + AMP + Diphosphate in the cytosol. R 3 Hydroxyacid Acyl CoA Synthetase  C50, encoded by k141_94_22.
- 3 Hydroxpypentoyl CoA <=> H2O + Pent-2-enoyl-CoA in the cytosol. 3 hydroxyacyl Coa dehydratase   3R  3 hydroxypentanoyl CoA, encoded by k141_7_58.
- 3 Hydroxpypentoyl CoA + H2O => 3 Hydroxypentanoic acid + CoA + H+ in the cytosol. R hydroxy acyl CoA thioesterase  C50, no gene assigned.
- 3 Hydroxy 4 acetylthiobutanoic acid + ATP + CoA => 3 Hydroxy 4 acetylthiobutanyl CoA + AMP + Diphosphate in the cytosol. R 3 Hydroxyacid Acyl CoA Synthetase  Acetylthio C40, encoded by k141_94_22.
- 3 Hydroxy 4 acetylthiobutanyl CoA <=> 4 acetylthiobut 2 enoyl CoA + H2O in the cytosol. 3 hydroxyacyl Coa dehydratase   3R  3 hydroxy 4 acetylthiobutanoyl CoA, encoded by k141_7_58.
- 3 Hydroxy 4 acetylthiobutanyl CoA + H2O => 3 Hydroxy 4 acetylthiobutanoic acid + CoA + H+ in the cytosol. R hydroxy acetylthio acyl CoA thioesterase  Acetylthio C40, no gene assigned.

Genes: k141_94_22, k141_7_58, k141_86_8

Subsystem: PHAs Metabolism